Pathway: Glycolysis / Gluconeogenesis - Paenibacillus sp. JNUCC32
KEGG pathway pajn00010
Organism: Paenibacillus sp. JNUCC32 (Prokaryotes > Bacteria > Bacilli > Paenibacillus)
Derived from the reference map by orthology, which does not show that the pathway is active here.
Only part of this genome's gene assignments is listed here.
Class: Metabolism > Carbohydrate metabolism

Glycolysis is the process of converting glucose into pyruvate and generating small amounts of ATP (energy) and NADH (reducing power). It is a central pathway that produces important precursor metabolites: six-carbon compounds of glucose-6P and fructose-6P and three-carbon compounds of glycerone-P, glyceraldehyde-3P, glycerate-3P, phosphoenolpyruvate, and pyruvate. Acetyl-CoA, another important precursor metabolite, is produced by oxidative decarboxylation of pyruvate. When the enzyme genes of this pathway are examined in completely sequenced genomes, the reaction steps of three-carbon compounds from glycerone-P to pyruvate form a conserved core module, which is found in almost all organisms and which sometimes contains operon structures in bacterial genomes. Gluconeogenesis is a synthesis pathway of glucose from noncarbohydrate precursors. It is essentially a reversal of glycolysis with minor variations of alternative paths.

## Glycolysis (Embden-Meyerhof pathway), glucose => pyruvate (module M00001, complete in this genome)
1) alpha-D-Glucose => alpha-D-Glucose 6-phosphate. ATP + alpha-D-Glucose <=> ADP + alpha-D-Glucose 6-phosphate (R01786, EC 2.7.1.2). Catalysed by glucokinase: JNUCC32_18465.
2) alpha-D-Glucose 6-phosphate <=> D-Fructose 6-phosphate. Reaction R13199.
3) D-Fructose 6-phosphate => D-Fructose 1,6-bisphosphate. ATP + D-Fructose 6-phosphate <=> ADP + D-Fructose 1,6-bisphosphate (R00756, EC 2.7.1.11). Catalysed by 6-phosphofructokinase 1: pfkA (JNUCC32_02835).
4) D-Fructose 1,6-bisphosphate <=> Glycerone phosphate + D-Glyceraldehyde 3-phosphate (R01068, EC 4.1.2.13). Catalysed by fructose-bisphosphate aldolase, class II: fba (JNUCC32_24495).
5) Glycerone phosphate <=> D-Glyceraldehyde 3-phosphate. Reaction R01015.
6) D-Glyceraldehyde 3-phosphate <=> 3-Phospho-D-glyceroyl phosphate. D-Glyceraldehyde 3-phosphate + Orthophosphate + NAD+ <=> 3-Phospho-D-glyceroyl phosphate + NADH + H+ (R01061, EC 1.2.1.12). Catalysed by glyceraldehyde 3-phosphate dehydrogenase (phosphorylating): gap (JNUCC32_24070).
7) 3-Phospho-D-glyceroyl phosphate <=> 3-Phospho-D-glycerate. Reaction R01512.
8) 3-Phospho-D-glycerate <=> 2-Phospho-D-glycerate. 2-Phospho-D-glycerate <=> 3-Phospho-D-glycerate (R01518, EC 5.4.2.11). Catalysed by 2,3-bisphosphoglycerate-dependent phosphoglycerate mutase: JNUCC32_04365.
9) 2-Phospho-D-glycerate <=> Phosphoenolpyruvate. 2-Phospho-D-glycerate <=> Phosphoenolpyruvate + H2O (R00658, EC 4.2.1.11). Catalysed by enolase 1/2/3: eno (JNUCC32_24050).
10) Phosphoenolpyruvate => Pyruvate. ATP + Pyruvate <=> ADP + Phosphoenolpyruvate (R00200, EC 2.7.1.40). Catalysed by pyruvate kinase: pyk (JNUCC32_01305), pyk (JNUCC32_19610).

## Further reactions
  D-Fructose 1,6-bisphosphate => D-Fructose 6-phosphate. D-Fructose 1,6-bisphosphate + H2O <=> D-Fructose 6-phosphate + Orthophosphate (R00762, EC 3.1.3.11). Catalysed by fructose-1,6-bisphosphatase II: glpX (JNUCC32_00680).
  Pyruvate + Thiamin diphosphate => 2-(alpha-Hydroxyethyl)thiamine diphosphate. Pyruvate + Thiamin diphosphate <=> 2-(alpha-Hydroxyethyl)thiamine diphosphate + CO2 (R00014, EC 1.2.4.1). Catalysed by pyruvate dehydrogenase E1 component subunit alpha: pdhA (JNUCC32_13110).
  2-(alpha-Hydroxyethyl)thiamine diphosphate + Enzyme N6-(lipoyl)lysine <=> [Dihydrolipoyllysine-residue acetyltransferase] S-acetyldihydrolipoyllysine + Thiamin diphosphate (R03270, EC 1.2.4.1). Catalysed by pyruvate dehydrogenase E1 component subunit alpha: pdhA.
  [Dihydrolipoyllysine-residue acetyltransferase] S-acetyldihydrolipoyllysine <=> Acetyl-CoA + Enzyme N6-(dihydrolipoyl)lysine. Acetyl-CoA + Enzyme N6-(dihydrolipoyl)lysine <=> CoA + [Dihydrolipoyllysine-residue acetyltransferase] S-acetyldihydrolipoyllysine (R02569, EC 2.3.1.12). Catalysed by pyruvate dehydrogenase E2 component (dihydrolipoyllysine-residue acetyltransferase): JNUCC32_13100.
  Enzyme N6-(dihydrolipoyl)lysine <=> Enzyme N6-(lipoyl)lysine. Enzyme N6-(dihydrolipoyl)lysine + NAD+ <=> Enzyme N6-(lipoyl)lysine + NADH + H+ (R07618, EC 1.8.1.4). Catalysed by dihydrolipoyl dehydrogenase: lpdA (JNUCC32_13095), lpdA (JNUCC32_14740).
  alpha-D-Glucose <=> beta-D-Glucose (R01602, EC 5.1.3.3). Catalysed by aldose 1-epimerase: JNUCC32_01955.
  beta-D-Glucose => beta-D-Glucose 6-phosphate. ATP + beta-D-Glucose <=> ADP + beta-D-Glucose 6-phosphate (R01600, EC 2.7.1.2). Catalysed by glucokinase: JNUCC32_18465.
  Acetate => Acetyl-CoA. ATP + Acetate + CoA <=> AMP + Diphosphate + Acetyl-CoA (R00235, EC 6.2.1.1). Catalysed by acetyl-CoA synthetase: acsA (JNUCC32_15760).
  Acetaldehyde <=> Acetate. Acetaldehyde + NAD+ + H2O <=> Acetate + NADH + H+ (R00710, EC 1.2.1.3). Catalysed by aldehyde dehydrogenase (NAD+): JNUCC32_29810.
  (S)-Lactate <=> Pyruvate. (S)-Lactate + NAD+ <=> Pyruvate + NADH + H+ (R00703, EC 1.1.1.27). Catalysed by L-lactate dehydrogenase: JNUCC32_07835.
  Ethanol <=> Acetaldehyde. Ethanol + NAD+ <=> Acetaldehyde + NADH + H+ (R00754, EC 1.1.1.1). Catalysed by acetaldehyde dehydrogenase / alcohol dehydrogenase: adhE (JNUCC32_15045).
  D-Glucose => alpha-D-Glucose 6-phosphate. Protein N(pi)-phospho-L-histidine + D-Glucose <=> Protein histidine + alpha-D-Glucose 6-phosphate (R02738, EC 2.7.1.199). Catalysed by glucose PTS system EIICBA or EIICB component: JNUCC32_15800.
  Salicin 6-phosphate => beta-D-Glucose 6-phosphate. Salicin 6-phosphate + H2O <=> Salicyl alcohol + beta-D-Glucose 6-phosphate (R05134, EC 3.2.1.86). Catalysed by 6-phospho-beta-glucosidase: JNUCC32_00870.
  Arbutin 6-phosphate => beta-D-Glucose 6-phosphate. Arbutin 6-phosphate + H2O <=> Hydroquinone + beta-D-Glucose 6-phosphate (R05133, EC 3.2.1.86). Catalysed by 6-phospho-beta-glucosidase: JNUCC32_00870.

## Modules complete in this genome
  Glycolysis, core module involving three-carbon compounds (M00002)
  Glycolysis (Embden-Meyerhof pathway), glucose => pyruvate (M00001)
